Cardiolipin Biosynthesis CL(16:0/18:0/22:6(4Z,7Z,10Z,13Z,16Z,19Z)/16:0) (SMP0068594, PW069607)

Organism: Mus musculus
Category: Metabolic

Description
Cardiolipin (CL) is an important component of the inner mitochondrial membrane where it constitutes about 20% of the total lipid composition. It is essential for the optimal function of numerous enzymes that are involved in mitochondrial energy metabolism (Wikipedia). Cardiolipin biosynthesis occurs mainly in the mitochondria, but there also exists an alternative synthesis route for CDP-diacylglycerol that takes place in the endoplasmic reticulum. This second route may supplement this pathway. All membrane-localized enzymes are coloured dark green in the image. First, dihydroxyacetone phosphate (or glycerone phosphate) from glycolysis is used by the cytosolic enzyme glycerol-3-phosphate dehydrogenase [NAD(+)] to synthesize sn-glycerol 3-phosphate. Second, the mitochondrial outer membrane enzyme glycerol-3-phosphate acyltransferase esterifies an acyl-group to the sn-1 position of sn-glycerol 3-phosphate to form 1-acyl-sn-glycerol 3-phosphate (lysophosphatidic acid or LPA). Third, the enzyme 1-acyl-sn-glycerol-3-phosphate acyltransferase converts LPA into phosphatidic acid (PA or 1,2-diacyl-sn-glycerol 3-phosphate) by esterifying an acyl-group to the sn-2 position of the glycerol backbone. PA is then transferred to the inner mitochondrial membrane to continue cardiolipin synthesis. Fourth, magnesium-dependent phosphatidate cytidylyltransferase catalyzes the conversion of PA into CDP-diacylglycerol. Fifth, CDP-diacylglycerol--glycerol-3-phosphate 3-phosphatidyltransferase synthesizes phosphatidylglycerophosphate (PGP). Sixth, phosphatidylglycerophosphatase and protein-tyrosine phosphatase dephosphorylates PGP to form phosphatidylglycerol (PG). Last, cardiolipin synthase catalyzes the synthesis of cardiolipin by transferring a phosphatidyl group from a second CDP-diacylglycerol to PG. It requires a divalent metal cation cofactor.

Reactions and transport
1. NADH + Dihydroxyacetone phosphate + Hydrogen Ion => NAD + Glycerol 3-phosphate; catalyst: Glycerol-3-phosphate dehydrogenase [NAD(+)], cytoplasmic (Gpd1)
2. Palmityl-CoA + Glycerol 3-phosphate => Coenzyme A + LPA(16:0/0:0); catalyst: Glycerol-3-phosphate acyltransferase 1, mitochondrial (Gpam)
3. Stearoyl-CoA + LPA(16:0/0:0) => Coenzyme A + PA(16:0/18:0); catalyst: 1-acyl-sn-glycerol-3-phosphate acyltransferase epsilon (Agpat5)
4. Transport: PA(16:0/18:0) [Mitochondrial Outer Membrane] => PA(16:0/18:0) [Mitochondrial Inner Membrane]
5. Cytidine triphosphate + PA(16:0/18:0) => CDP-DG(16:0/18:0) + Pyrophosphate; catalyst: Phosphatidate cytidylyltransferase 2 (Cds2); EC 2.7.7.41
6. CDP-DG(16:0/18:0) + Glycerol 3-phosphate => Cytidine monophosphate + PGP(16:0/18:0); catalyst: CDP-diacylglycerol--glycerol-3-phosphate 3-phosphatidyltransferase, mitochondrial (Pgs1); EC 2.7.8.5
7. Water + PGP(16:0/18:0) => PG(16:0/18:0) + Phosphate; catalyst: Phosphatidylglycerophosphatase and protein-tyrosine phosphatase 1 (Ptpmt1)
8. PG(16:0/18:0) + CDP-DG(22:6(4Z,7Z,10Z,13Z,16Z,19Z)/16:0) => Cytidine monophosphate + CL(16:0/18:0/22:6(4Z,7Z,10Z,13Z,16Z,19Z)/16:0); catalyst: Cardiolipin synthase (CMP-forming) (Crls1)

Linked pathways
Glycolysis via Dihydroxyacetone phosphate

Proteins
Glycerol-3-phosphate acyltransferase 1, mitochondrial (Gpam, Q61586); Phosphatidylglycerophosphatase and protein-tyrosine phosphatase 1 (Ptpmt1, Q66GT5); CDP-diacylglycerol--glycerol-3-phosphate 3-phosphatidyltransferase, mitochondrial (Pgs1, Q8BHF7); Phosphatidate cytidylyltransferase 2 (Cds2, Q99L43); 1-acyl-sn-glycerol-3-phosphate acyltransferase epsilon (Agpat5, Q9D1E8); Cardiolipin synthase (CMP-forming) (Crls1, Q80ZM8); Glycerol-3-phosphate dehydrogenase [NAD(+)], cytoplasmic (Gpd1, P13707)

Metabolites
CDP-DG(16:0/18:0); CDP-DG(22:6(4Z,7Z,10Z,13Z,16Z,19Z)/16:0); CL(16:0/18:0/22:6(4Z,7Z,10Z,13Z,16Z,19Z)/16:0); Coenzyme A; Cytidine monophosphate; Cytidine triphosphate; Dihydroxyacetone phosphate; Glycerol 3-phosphate; Hydrogen Ion; LPA(16:0/0:0); NAD; NADH; PA(16:0/18:0); PG(16:0/18:0); PGP(16:0/18:0); Palmityl-CoA; Phosphate; Pyrophosphate; Stearoyl-CoA; Water